Reactions with no subsystem in Faecalibacterium prausnitzii 2 (metagenomic species pangenome msp_0893) (part 1 of 2)
Subsystem of Gut microbiome atlas model msp_0893, a genome-scale metabolic model of Faecalibacterium prausnitzii 2 (metagenomic species pangenome msp_0893). It holds 395 reactions.

1. Triphosphate phosphohydrolase (rxn00106), EC 3.6.1.25, 3.6.1.1
   Phosphate + PPi → H2O + Triphosphate  (cytosol)

2. ATP:polyphosphate phosphotransferase (rxn00104), EC 2.7.4.1
   ADP + H+ + Triphosphate → ATP + PPi  (cytosol)

3. adenylate kinase (Inorganic triphosphate) (rxn10052), EC 2.7.4.3
   AMP + H+ + Triphosphate ⇌ ADP + PPi  (cytosol)

4. Adenosine 3',5'-bisphosphate 3'(2')-phosphohydrolase (rxn00137), EC 3.1.3.7
   H2O + Adenosine 3-5-bisphosphate → Phosphate + AMP + H+  (cytosol)

5. ATP:D-fructose 6-phosphotransferase (rxn00547), EC 2.7.1.1, 2.7.1.4
   ATP + D-Fructose → ADP + D-fructose-6-phosphate  (cytosol)

6. Pyrophosphate:D-fructose-6-phosphate 1-phosphotransferase (rxn00551), EC 2.7.1.90
   PPi + D-fructose-6-phosphate → Phosphate + H+ + D-fructose-1,6-bisphosphate  (cytosol)

7. CTP:D-fructose-6-phosphate 1-phosphotransferase (rxn00554), EC 2.7.1.11
   CTP + D-fructose-6-phosphate → CDP + D-fructose-1,6-bisphosphate  (cytosol)

8. CTP:pyruvate O2-phosphotransferase (rxn00411), EC 2.7.1.40
   Phosphoenolpyruvate + CDP → Pyruvate + CTP  (cytosol)

9. 2-Acetolactate pyruvate-lyase (carboxylating) (rxn02185), EC 2.2.1.6
   TPP + ALCTT ⇌ Pyruvate + 2-Hydroxyethyl-ThPP  (cytosol)

10. rxn05938, EC 1.2.7.1
   CoA + Pyruvate + Oxidizedferredoxin → CO2 + Acetyl-CoA + H+ + Reducedferredoxin  (cytosol)

11. Acetyl-CoA:maltose O-acetyltransferase (rxn01133), EC 2.3.1.79
   Acetyl-CoA + Maltose → CoA + Acetyl-maltose  (cytosol)

12. dTDP-4-acetamido-4,6-dideoxy-D-glucose:2-oxoglutarate (rxn01998), EC 2.6.1.33
   CoA + 2-Oxoglutarate + H+ + dTDP-4-acetamido-4,6-dideoxy-D-glucose ⇌ Acetyl-CoA + L-Glutamate + dTDP-4-oxo-6-deoxy-D-glucose  (cytosol)

13. Acetyl-CoA:chloramphenicol O3-acetyltransferase (rxn02199), EC 2.3.1.28
   Acetyl-CoA + Chloramphenicol → CoA + Chloramphenicol 3-acetate  (cytosol)

14. Acetyl-CoA:2-deoxystreptamine-antibiotic N3'-acetyltransferase (rxn06660), EC 2.3.1.81
   Acetyl-CoA + 2-Deoxystreptamine antibiotic → CoA + N3'-Acetyl-2-deoxystreptamine antibiotic  (cytosol)

15. Acetyl-CoA:carbon-dioxide ligase (ADP-forming) (rxn06673), EC 6.4.1.2
   Acetyl-CoA + Carboxybiotin-carboxyl-carrier protein → Malonyl-CoA + Holo-[carboxylase]  (cytosol)

16. Biomass_Bacteria
   54.613 H2O + 59.98 ATP + 0.001787 NAD + 4.5e-05 NADH + 0.000335 NADPH + 0.000112 NADP + 0.000168 CoA + 0.01128 NH3 + 0.000223 FAD + 0.000223 Pyridoxal phosphate + 0.000223 S-Adenosyl-L-methionine + 0.000279 Acetyl-CoA + 0.2557 L-Glutamate + 0.000223 Heme + 0.003008 Mn2+ + 0.5953 Glycine + 0.003008 Zn2+ + 0.4991 L-Alanine + 0.2091 GTP + 0.3334 L-Lysine + 0.2342 L-Aspartate + 0.000223 GSH + 0.00376 Sulfate + 0.2874 L-Arginine + 0.1298 CTP + 0.2557 L-Glutamine + 0.2097 L-Serine + 0.000223 TPP + 0.003008 Cu2+ + 0.1493 L-Methionine + 0.1401 UTP + 0.004512 Ca2+ + 0.05523 L-Tryptophan + 0.18 L-Phenylalanine + 0.134 L-Tyrosine + 3.1e-05 Malonyl-CoA + 9.8e-05 Succinyl-CoA + 0.08899 L-Cysteine + 0.000223 Tetrahydrofolate + 0.004512 Cl- + 0.4378 L-Leucine + 0.02481 dATP + 0.03327 Putrescine + 0.0921 L-Histidine + 0.000223 5-10-Methylenetetrahydrofolate + 0.2148 L-Proline + 0.2342 L-Asparagine + 0.003008 Co2+ + 0.4119 L-Valine + 0.2465 L-Threonine + 0.000223 10-Formyltetrahydrofolate + 0.000223 Chorismate + 0.000223 Riboflavin + 0.02561 dGTP + 0.007519 Mg + 0.006744 Spermidine + 0.2823 L-Isoleucine + 0.000223 5-Methyltetrahydrofolate + 0.02561 dCTP + 0.02481 TTP + 0.000223 Siroheme + 5.5e-05 Bactoprenyl diphosphate + 0.006767 Fe2+ + 0.006767 fe3 + 0.001345 two linked disacharide tripeptide murein units (uncrosslinked, middle of chain) + 0.000605 two disacharide linked murein units, tripeptide crosslinked tetrapeptide (A2pm->D-ala) (middle of chain) + 0.005381 two linked disacharide tetrapeptide murein units (uncrosslinked, middle of chain) + 0.005448 two disacharide linked murein units, tetrapeptide corsslinked tetrapeptide (A2pm->D-ala) (middle of chain) + 0.000673 three disacharide linked murein units (tetrapeptide crosslinked tetrapeptide (A2pm->D-ala) & tetrapeptide corsslinked tetrapeptide (A2pm->D-ala)) (middle of chain) → 59.81 ADP + 58.8062 Phosphate + 0.7498 PPi + 59.81 H+ + Biomass  (cytosol)

17. D-glucose O-acetyltransferase (rxn08607), EC 2.3.1.79
   Acetyl-CoA + D-Glucose → CoA + 6-Acetyl-D-glucose  (cytosol)

18. acetyl-CoA:phosphinothricin N-acetyltransferase (rxn14279), EC 2.3.1.183
   Acetyl-CoA + Phosphinothricin ⇌ CoA + N-Acetylphinothricin  (cytosol)

19. 10-Formyltetrahydrofolate:L-glutamate ligase (ADP-forming) (rxn01210), EC 6.3.2.12, 6.3.2.17
   ATP + L-Glutamate + 10-Formyltetrahydrofolate → ADP + Phosphate + H+ + 10-Formyl-THF-L-glutamate  (cytosol)

20. 10-Formyltetrahydrofolyl L-glutamate:L-glutamate gamma-ligase (rxn06882), EC 6.3.2.17
   ATP + L-Glutamate + 10-Formyl-THF-L-glutamate → ADP + Phosphate + H+ + 10-Formyl-THF-polyglutamate  (cytosol)

21. 4-Hydroxy-L-glutamate:2-oxoglutarate aminotransferase (rxn02339), EC 2.6.1.23, 2.6.1.1
   2-Oxoglutarate + 4-Hydroxy-L-glutamate ⇌ L-Glutamate + 4-Hydroxy-2-oxoglutarate  (cytosol)

22. L-Glutamate:ferredoxin oxidoreductase (transaminating) (rxn05760), EC 1.4.7.1
   2 L-Glutamate + Oxidizedferredoxin ⇌ 2-Oxoglutarate + L-Glutamine + 2 H+ + Reducedferredoxin  (cytosol)

23. Oxalosuccinate:NADP+ oxidoreductase (decarboxylating) (rxn05794), EC 1.1.1.42
   NADPH + CO2 + 2-Oxoglutarate → NADP + 2 H+ + Oxalosuccinate  (cytosol)

24. 2-oxoglutarate synthase (rev) (rxn05939), EC 1.2.7.3
   CO2 + H+ + Succinyl-CoA + Reducedferredoxin ⇌ CoA + 2-Oxoglutarate + Oxidizedferredoxin  (cytosol)

25. rxn11732, EC 1.1.1.95
   NADH + 2-Oxoglutarate + H+ → NAD + 2-Hydroxyglutarate  (cytosol)

26. Reduced ferredoxin:H+ oxidoreductase (rxn05759), EC 1.12.7.2
   2 Oxidizedferredoxin + H2 → 2 H+ + 2 Reducedferredoxin  (cytosol)

27. Ferredoxin:NADP+ oxidoreductase (rxn05937), EC 1.18.1.2
   NADP + H+ + Reducedferredoxin ⇌ NADPH + Oxidizedferredoxin  (cytosol)

28. 2-oxobutanoate:ferredoxin 2-oxidoreductase (CoA-propionylating) (rxn05940), EC 1.2.7.1, 1.2.7.2
   CoA + 2-Oxobutyrate + Oxidizedferredoxin ⇌ CO2 + H+ + Propionyl-CoA + Reducedferredoxin  (cytosol)

29. Phosphoenolpyruvate:protein-L-histidine N-pros-phosphotransferase (rxn06200), EC 2.7.3.9
   Pyruvate + H+ + Protein N-pros-phosphohistidine → Phosphoenolpyruvate + Protein histidine  (cytosol)

30. UTP:pyruvate O2-phosphotransferase (rxn00460), EC 2.7.1.40
   UDP + Phosphoenolpyruvate → Pyruvate + UTP  (cytosol)

31. PDH2 (rxn10951), EC 1.2.7.1
   CoA + Pyruvate + FMN + H+ → CO2 + Acetyl-CoA + FMNH2  (cytosol)

32. TMDSf (rxn11007), EC 2.1.1.45
   5-10-Methylenetetrahydrofolate + dUMP + FMNH2 ⇌ FMN + Tetrahydrofolate + dTMP  (cytosol)

33. 5,6,7,8-Tetrahydrofolate:NAD+ oxidoreductase (rxn00685), EC 1.5.1.3
   NAD + Tetrahydrofolate → NADH + 3 H+ + Folate  (cytosol)

34. 5,6,7,8-Tetrahydrofolate:NADP+ oxidoreductase (rxn00687), EC 1.5.1.3
   NADP + Tetrahydrofolate → NADPH + 3 H+ + Folate  (cytosol)

35. rxn90004, EC 2.7.1.40
   Pyruvate + dCTP ⇌ Phosphoenolpyruvate + dCDP  (cytosol)

36. ITP:pyruvate O2-phosphotransferase (rxn00517), EC 2.7.1.40
   Phosphoenolpyruvate + IDP → Pyruvate + ITP  (cytosol)

37. rxn90005, EC 2.7.1.40
   Pyruvate + TTP ⇌ Phosphoenolpyruvate + dTDP  (cytosol)

38. ITP:D-fructose-6-phosphate 1-phosphotransferase (rxn00557), EC 2.7.1.11
   ITP + D-fructose-6-phosphate → IDP + D-fructose-1,6-bisphosphate  (cytosol)

39. adentylate kinase (ITP) (rxn08067), EC 2.7.4.3
   AMP + ITP ⇌ ADP + IDP  (cytosol)

40. ITP:Sedoheptulose 7-phosphate 1-phosphotransferase (rxn01348), EC 2.7.1.11
   ITP + Sedoheptulose7-phosphate → IDP + Sedoheptulose 1,7-bisphosphate  (cytosol)

41. UTP:D-fructose-6-phosphate 1-phosphotransferase (rxn00556), EC 2.7.1.11
   UTP + D-fructose-6-phosphate → UDP + D-fructose-1,6-bisphosphate  (cytosol)

42. UTP:Sedoheptulose 7-phosphate 1-phosphotransferase (rxn01347), EC 2.7.1.11
   UTP + Sedoheptulose7-phosphate → UDP + Sedoheptulose 1,7-bisphosphate  (cytosol)

43. UDP-N-acetylglucosamine diphosphorylase (rxn09486), EC 2.7.7.23
   UTP + N-Acetyl-D-glucosamine1-phosphate ⇌ PPi + UDP-N-acetyl-D-galactosamine  (cytosol)

44. UDP-N-acetyl-D-galactosamine pyrophosphohydrolase (periplasm) (rxn09340), EC 3.6.1.45
   H2O + UDP-N-acetyl-D-galactosamine → UMP + N-Acetyl-D-galactosamine 1-phosphate  (cytosol)

45. (S)-2-Aceto-2-hydroxybutanoate pyruvate-lyase (carboxylating) (rxn03194), EC 2.2.1.6
   2-Oxobutyrate + 2-Hydroxyethyl-ThPP → TPP + 2-Aceto-2-hydroxybutanoate  (cytosol)

46. D-xylulose-5-phosphate:thiamin diphosphate (rxn04676), EC 2.2.1.1, 2.2.1.3
   TPP + D-Xylulose5-phosphate ⇌ Glyceraldehyde3-phosphate + 2-(1,2-Dihydroxyethyl)-TPP  (cytosol)

47. alpha,beta-Dihydroxyethyl-TPP:formaldehyde glycolaldehydetransferase (rxn04677), EC 2.2.1.3
   Formaldehyde + 2-(1,2-Dihydroxyethyl)-TPP → TPP + Glycerone  (cytosol)

48. D-Sedoheptulose-7-phosphate:thiamin diphosphate (rxn04678), EC 2.2.1.1
   TPP + Sedoheptulose7-phosphate ⇌ ribose-5-phosphate + 2-(1,2-Dihydroxyethyl)-TPP  (cytosol)

49. CTP:Sedoheptulose 7-phosphate 1-phosphotransferase (rxn01346), EC 2.7.1.11
   CTP + Sedoheptulose7-phosphate → CDP + Sedoheptulose 1,7-bisphosphate  (cytosol)

50. CDP-diacylglycerol synthetase (n-C12:0) (rxn08306), EC 2.7.7.41
   CTP + 1,2-didodecanoyl-sn-glycerol 3-phosphate ⇌ PPi + CDP-1,2-didodecanoylglycerol  (cytosol)

51. Phosphatidylglycerol synthase (n-C12:0) (rxn09108), EC 2.7.8.5
   Glycerol-3-phosphate + CDP-1,2-didodecanoylglycerol ⇌ CMP + Phosphatidylglycerophosphate didodecanoyl  (cytosol)

52. CDP-diacylglycerol synthetase (n-C14:0) (rxn08307), EC 2.7.7.41
   CTP + 1,2-ditetradecanoyl-sn-glycerol 3-phosphate ⇌ PPi + CDP-1,2-ditetradecanoylglycerol  (cytosol)

53. Phosphatidylglycerol synthase (n-C14:0) (rxn09109), EC 2.7.8.5
   Glycerol-3-phosphate + CDP-1,2-ditetradecanoylglycerol ⇌ CMP + Phosphatidylglycerophosphate ditetradecanoyl  (cytosol)

54. CDP-diacylglycerol synthetase (n-C14:1) (rxn08308), EC 2.7.7.41
   CTP + 1,2-ditetradec-7-enoyl-sn-glycerol 3-phosphate ⇌ PPi + CDP-1,2-ditetradec-7-enoylglycerol  (cytosol)

55. Phosphatidylglycerol synthase (n-C14:1) (rxn09110), EC 2.7.8.5
   Glycerol-3-phosphate + CDP-1,2-ditetradec-7-enoylglycerol ⇌ CMP + Phosphatidylglycerophosphate ditetradec-7-enoyl  (cytosol)

56. CDP-diacylglycerol synthetase (n-C16:0) (rxn08309), EC 2.7.7.41
   CTP + 1,2-dihexadecanoyl-sn-glycerol 3-phosphate ⇌ PPi + CDP-1,2-dihexadecanoylglycerol  (cytosol)

57. Phosphatidylglycerol synthase (n-C16:0) (rxn09111), EC 2.7.8.5
   Glycerol-3-phosphate + CDP-1,2-dihexadecanoylglycerol → CMP + Phosphatidylglycerophosphate dihexadecanoyl  (cytosol)

58. CDP-diacylglycerol synthetase (n-C16:1) (rxn08310), EC 2.7.7.41
   CTP + 1,2-dihexadec-9-enoyl-sn-glycerol 3-phosphate ⇌ PPi + CDP-1,2-dihexadec-9-enoylglycerol  (cytosol)

59. Phosphatidylglycerol synthase (n-C16:1) (rxn09112), EC 2.7.8.5
   Glycerol-3-phosphate + CDP-1,2-dihexadec-9-enoylglycerol ⇌ CMP + Phosphatidylglycerophosphate dihexadec-9-enoyl  (cytosol)

60. CDP-diacylglycerol synthetase (n-C18:0) (rxn08311), EC 2.7.7.41
   CTP + 1,2-dioctadecanoyl-sn-glycerol 3-phosphate ⇌ PPi + CDP-1,2-dioctadecanoylglycerol  (cytosol)

61. Phosphatidylglycerol synthase (n-C18:0) (rxn09113), EC 2.7.8.5
   Glycerol-3-phosphate + CDP-1,2-dioctadecanoylglycerol ⇌ CMP + Phosphatidylglycerophosphate dioctadecanoyl  (cytosol)

62. CDP-diacylglycerol synthetase (n-C18:1) (rxn08312), EC 2.7.7.41
   CTP + 1,2-dioctadec-11-enoyl-sn-glycerol 3-phosphate ⇌ PPi + CDP-1,2-dioctadec-11-enoylglycerol  (cytosol)

63. Phosphatidylglycerol synthase (n-C18:1) (rxn09114), EC 2.7.8.5
   Glycerol-3-phosphate + CDP-1,2-dioctadec-11-enoylglycerol ⇌ CMP + Phosphatidylglycerophosphate dioctadec-11-enoyl  (cytosol)

64. ribonucleoside-triphosphate reductase (CTP) (flavodoxin) (rxn09237)
   CTP + flavodoxin (reduced) ⇌ H2O + dCTP + flavodoxin (oxidized)  (cytosol)

65. flavodoxin reductase (NADPH) (rxn08519), EC 1.18.1.2
   NADPH + H+ + flavodoxin (oxidized) ⇌ NADP + flavodoxin (reduced)  (cytosol)

66. ribonucleoside-triphosphate reductase (ATP) (flavodoxin) (rxn09235)
   ATP + flavodoxin (reduced) ⇌ H2O + dATP + flavodoxin (oxidized)  (cytosol)

67. rxn90003, EC 2.7.2.3
   H+ + dATP + 3-Phosphoglycerate ⇌ dADP + 1,3-Bisphospho-D-glycerate  (cytosol)

68. rxn90002, EC 2.7.2.3
   H+ + 3-Phosphoglycerate + dGTP ⇌ 1,3-Bisphospho-D-glycerate + dGDP  (cytosol)

69. phosphopantothenate-cysteine ligase (rxn10003), EC 6.3.2.5
   CTP + L-Cysteine + 4-phosphopantothenate → Phosphate + H+ + CDP + (R)-4'-Phosphopantothenoyl-L-cysteine  (cytosol)

70. isoheptadecanoyl-phosphatidate cytidylyltransferase (rxn10220), EC 2.7.7.41
   CTP + 1,2-diisoheptadecanoyl-sn-glycerol 3-phosphate ⇌ PPi + CDP-1,2-diisoheptadecanoylglycerol  (cytosol)

71. isoheptadecanoyl-CDPdiacylglycerol:sn-glycerol-3-phosphate 3-phosphatidyltransferase (rxn10259), EC 2.7.8.5
   Glycerol-3-phosphate + CDP-1,2-diisoheptadecanoylglycerol → CMP + Diisoheptadecanoylphosphatidylglycerophosphate  (cytosol)

72. anteisoheptadecanoyl-phosphatidate cytidylyltransferase (rxn10221), EC 2.7.7.41
   CTP + 1,2-dianteisoheptadecanoyl-sn-glycerol 3-phosphate ⇌ PPi + CDP-1,2-dianteisoheptadecanoylglycerol  (cytosol)

73. anteisoheptadecanoyl-CDPdiacylglycerol:sn-glycerol-3-phosphate 3-phosphatidyltransferase (rxn10260), EC 2.7.8.5
   Glycerol-3-phosphate + CDP-1,2-dianteisoheptadecanoylglycerol → CMP + Dianteisoheptadecanoylphosphatidylglycerophosphate  (cytosol)

74. isotetradecanoyl-phosphatidate cytidylyltransferase (rxn10222), EC 2.7.7.41
   CTP + 1,2-diisotetradecanoyl-sn-glycerol 3-phosphate ⇌ PPi + CDP-1,2-diisotetradecanoylglycerol  (cytosol)

75. isotetradecanoyl-CDPdiacylglycerol:sn-glycerol-3-phosphate 3-phosphatidyltransferase (rxn10261), EC 2.7.8.5
   Glycerol-3-phosphate + CDP-1,2-diisotetradecanoylglycerol → CMP + Diisotetradecanoylphosphatidylglycerophosphate  (cytosol)

76. isopentadecanoyl-phosphatidate cytidylyltransferase (rxn10223), EC 2.7.7.41
   CTP + 1,2-diisopentadecanoyl-sn-glycerol 3-phosphate ⇌ PPi + CDP-1,2-diisopentadecanoylglycerol  (cytosol)

77. isopentadecanoyl-CDPdiacylglycerol:sn-glycerol-3-phosphate 3-phosphatidyltransferase (rxn10262), EC 2.7.8.5
   Glycerol-3-phosphate + CDP-1,2-diisopentadecanoylglycerol → CMP + Diisopentadecanoylphosphatidylglycerophosphate  (cytosol)

78. anteisopentadecanoyl-phosphatidate cytidylyltransferase (rxn10224), EC 2.7.7.41
   CTP + 1,2-dianteisopentadecanoyl-sn-glycerol 3-phosphate ⇌ PPi + CDP-1,2-dianteisopentadecanoylglycerol  (cytosol)

79. anteisopentadecanoyl-CDPdiacylglycerol:sn-glycerol-3-phosphate 3-phosphatidyltransferase (rxn10263), EC 2.7.8.5
   Glycerol-3-phosphate + CDP-1,2-dianteisopentadecanoylglycerol → CMP + Dianteisopentadecanoylphosphatidylglycerophosphate  (cytosol)

80. isohexadecanoyl-phosphatidate cytidylyltransferase (rxn10225), EC 2.7.7.41
   CTP + 1,2-diisohexadecanoyl-sn-glycerol 3-phosphate ⇌ PPi + CDP-1,2-diisohexadecanoylglycerol  (cytosol)

81. isohexadecanoyl-CDPdiacylglycerol:sn-glycerol-3-phosphate 3-phosphatidyltransferase (rxn10264), EC 2.7.8.5
   Glycerol-3-phosphate + CDP-1,2-diisohexadecanoylglycerol → CMP + Diisohexadecanoylphosphatidylglycerophosphate  (cytosol)

82. D-Glucose-6-phosphate ketol-isomerase (rxn00558), EC 5.3.1.9
   D-glucose-6-phosphate ⇌ D-fructose-6-phosphate  (cytosol)

83. trans-1,2-dihydrobenzene-1,2-diol:NADP+ oxidoreductase (rxn00585), EC 1.3.1.20
   NADP + trans-1,2-Dihydrobenzene-1,2-diol → NADPH + H+ + Catechol  (cytosol)

84. Glycerophosphodiester glycerophosphohydrolase (rxn00622), EC 3.1.4.46
   H2O + Glycerophosphodiester → Alcohol + Glycerol-3-phosphate  (cytosol)

85. G3POA_BS (rxn05269), EC 2.3.1.15
   Glycerol-3-phosphate + 0.1 Palmitoyl-CoA + 0.03 strcoa + 0.03 Myristoyl-CoA + 0.07 fa11coa + 0.17 fa12coa + 0.01 fa1coa + 0.2 fa3coa + 0.34 fa4coa + 0.05 fa6coa ⇌ CoA + 0.01 1ag3p_BS  (cytosol)

86. glycerol-3-phosphate O-acyltransferase (rxn10410), EC 2.3.1.15
   Glycerol-3-phosphate + 0.1 Palmitoyl-CoA + 0.03 strcoa + 0.03 Myristoyl-CoA + 0.07 Iso-C17:0 CoA + 0.17 Anteiso-C17:0 CoA + 0.01 Iso-C14:0 CoA + 0.2 Iso-C15:0 CoA + 0.34 Anteiso-C15:0 CoA + 0.05 Iso-C16:0 CoA ⇌ CoA + 0.01 1ag3p_BS  (cytosol)

87. glycerol-3-phosphate acyltransferase (C12:0) (rxn08546), EC 2.3.1.15
   Glycerol-3-phosphate + Dodecanoyl-ACP → ACP + 1-dodecanoyl-sn-glycerol 3-phosphate  (cytosol)

88. tetradecanoyl-ACP:[acyl-carrier-protein] transferase (rxn05457), EC 2.3.1.1
   CoA + Myristoyl-ACP ⇌ Myristoyl-CoA + ACP  (cytosol)

89. myristoyl-glycerol-3-phosphate O-acyltransferase (rxn10203), EC 2.3.1.15
   Glycerol-3-phosphate + Myristoyl-CoA → CoA + 1-tetradecanoyl-sn-glycerol 3-phosphate  (cytosol)

90. 1-tetradecanoyl-sn-glycerol 3-phosphate O-acyltransferase (n-C14:0) (rxn08084), EC 2.3.1.51
   Myristoyl-ACP + 1-tetradecanoyl-sn-glycerol 3-phosphate → ACP + 1,2-ditetradecanoyl-sn-glycerol 3-phosphate  (cytosol)

91. 1-tetradec-7-enoyl-sn-glycerol 3-phosphate O-acyltransferase (n-C14:1) (rxn08085), EC 2.3.1.51
   Tetradecenoyl-ACP + 1-tetradec-7-enoyl-sn-glycerol 3-phosphate ⇌ ACP + 1,2-ditetradec-7-enoyl-sn-glycerol 3-phosphate  (cytosol)

92. 1-octadec-7-enoyl-sn-glycerol 3-phosphate O-acyltransferase (n-C18:1) (rxn08089), EC 2.3.1.51
   Octadecenoyl-ACP + 1-octadec-11-enoyl-sn-glycerol 3-phosphate ⇌ ACP + 1,2-dioctadec-11-enoyl-sn-glycerol 3-phosphate  (cytosol)

93. glycerol-3-phosphate acyltransferase (C14:1) (rxn08548), EC 2.3.1.15
   Glycerol-3-phosphate + Tetradecenoyl-ACP ⇌ ACP + 1-tetradec-7-enoyl-sn-glycerol 3-phosphate  (cytosol)

94. glycerol-3-phosphate acyltransferase (C18:1) (rxn08552), EC 2.3.1.15
   Glycerol-3-phosphate + Octadecenoyl-ACP ⇌ ACP + 1-octadec-11-enoyl-sn-glycerol 3-phosphate  (cytosol)

95. Lysophospholipase L1 (2-acylglycerophosphotidate, n-C18:1) (periplasm) (rxn08802), EC 3.1.1.5
   H2O + 1-octadec-11-enoyl-sn-glycerol 3-phosphate → H+ + Glycerol-3-phosphate + octadecenoate  (cytosol)

96. glycerol-3-phosphate acyltransferase (C14:0) (rxn08547), EC 2.3.1.15
   Glycerol-3-phosphate + Myristoyl-ACP → ACP + 1-tetradecanoyl-sn-glycerol 3-phosphate  (cytosol)

97. Lysophospholipase L1 (2-acylglycerophosphotidate, n-C14:0) (periplasm) (rxn08797), EC 3.1.1.5
   H2O + 1-tetradecanoyl-sn-glycerol 3-phosphate → H+ + Glycerol-3-phosphate + Myristic acid  (cytosol)

98. glycerol-3-phosphate acyltransferase (C16:0) (rxn08549), EC 2.3.1.15
   Glycerol-3-phosphate + Palmitoyl-ACP → ACP + 1-hexadecanoyl-sn-glycerol 3-phosphate  (cytosol)

99. 1-hexadecanoyl-sn-glycerol 3-phosphate O-acyltransferase (n-C16:0) (rxn08086), EC 2.3.1.51
   Palmitoyl-ACP + 1-hexadecanoyl-sn-glycerol 3-phosphate → ACP + 1,2-dihexadecanoyl-sn-glycerol 3-phosphate  (cytosol)

100. Lysophospholipase L1 (2-acylglycerophosphotidate, n-C16:0) (periplasm) (rxn08799), EC 3.1.1.5
   H2O + 1-hexadecanoyl-sn-glycerol 3-phosphate → H+ + Glycerol-3-phosphate + Palmitate  (cytosol)

101. glycerol-3-phosphate acyltransferase (C16:1) (rxn08550), EC 2.3.1.15
   Glycerol-3-phosphate + Hexadecenoyl-ACP → ACP + 1-hexadec-9-enoyl-sn-glycerol 3-phosphate  (cytosol)

102. 1-hexadec-7-enoyl-sn-glycerol 3-phosphate O-acyltransferase (n-C16:1) (rxn08087), EC 2.3.1.51
   Hexadecenoyl-ACP + 1-hexadec-9-enoyl-sn-glycerol 3-phosphate → ACP + 1,2-dihexadec-9-enoyl-sn-glycerol 3-phosphate  (cytosol)

103. Lysophospholipase L1 (2-acylglycerophosphotidate, n-C16:1) (periplasm) (rxn08800), EC 3.1.1.5
   H2O + 1-hexadec-9-enoyl-sn-glycerol 3-phosphate → H+ + Glycerol-3-phosphate + hexadecenoate  (cytosol)

104. glycerol-3-phosphate acyltransferase (C18:0) (rxn08551), EC 2.3.1.15
   Glycerol-3-phosphate + Octadecanoyl-ACP → ACP + 1-octadecanoyl-sn-glycerol 3-phosphate  (cytosol)

105. 1-octadecanoyl-sn-glycerol 3-phosphate O-acyltransferase (n-C18:0) (rxn08088), EC 2.3.1.51
   Octadecanoyl-ACP + 1-octadecanoyl-sn-glycerol 3-phosphate → ACP + 1,2-dioctadecanoyl-sn-glycerol 3-phosphate  (cytosol)

106. Lysophospholipase L1 (2-acylglycerophosphotidate, n-C18:0) (periplasm) (rxn08801), EC 3.1.1.5
   H2O + 1-octadecanoyl-sn-glycerol 3-phosphate → H+ + Glycerol-3-phosphate + ocdca  (cytosol)

107. palmitoyl-glycerol-3-phosphate O-acyltransferase (rxn10202), EC 2.3.1.15
   Glycerol-3-phosphate + Palmitoyl-CoA → CoA + 1-hexadecanoyl-sn-glycerol 3-phosphate  (cytosol)

108. palmitoyl-1-acylglycerol-3-phosphate O-acyltransferase (rxn10211), EC 2.3.1.51
   Palmitoyl-CoA + 1-hexadecanoyl-sn-glycerol 3-phosphate → CoA + 1,2-dihexadecanoyl-sn-glycerol 3-phosphate  (cytosol)

109. isoheptadecanoyl-glycerol-3-phosphate O-acyltransferase (rxn10205), EC 2.3.1.15
   Glycerol-3-phosphate + fa11coa → CoA + 1-isoheptadecanoyl-sn-glycerol 3-phosphate  (cytosol)

110. isoheptadecanoyl-1-acylglycerol-3-phosphate O-acyltransferase (rxn10214), EC 2.3.1.51
   fa11coa + 1-isoheptadecanoyl-sn-glycerol 3-phosphate → CoA + 1,2-diisoheptadecanoyl-sn-glycerol 3-phosphate  (cytosol)

111. anteisoheptadecanoyl-glycerol-3-phosphate O-acyltransferase (rxn10206), EC 2.3.1.15
   Glycerol-3-phosphate + fa12coa → CoA + 1-anteisoheptadecanoyl-sn-glycerol 3-phosphate  (cytosol)

112. anteisoheptadecanoyl-1-acylglycerol-3-phosphate O-acyltransferase (rxn10215), EC 2.3.1.51
   fa12coa + 1-anteisoheptadecanoyl-sn-glycerol 3-phosphate → CoA + 1,2-dianteisoheptadecanoyl-sn-glycerol 3-phosphate  (cytosol)

113. isotetradecanoyl-glycerol-3-phosphate O-acyltransferase (rxn10207), EC 2.3.1.15
   Glycerol-3-phosphate + fa1coa → CoA + 1-isotetradecanoyl-sn-glycerol 3-phosphate  (cytosol)

114. isotetradecanoyl-1-acylglycerol-3-phosphate O-acyltransferase (rxn10216), EC 2.3.1.51
   fa1coa + 1-isotetradecanoyl-sn-glycerol 3-phosphate → CoA + 1,2-diisotetradecanoyl-sn-glycerol 3-phosphate  (cytosol)

115. isopentadecanoyl-glycerol-3-phosphate O-acyltransferase (rxn10208), EC 2.3.1.15
   Glycerol-3-phosphate + fa3coa → CoA + 1-isopentadecanoyl-sn-glycerol 3-phosphate  (cytosol)

116. isopentadecanoyl-1-acylglycerol-3-phosphate O-acyltransferase (rxn10217), EC 2.3.1.51
   fa3coa + 1-isopentadecanoyl-sn-glycerol 3-phosphate → CoA + 1,2-diisopentadecanoyl-sn-glycerol 3-phosphate  (cytosol)

117. anteisopentadecanoyl-glycerol-3-phosphate O-acyltransferase (rxn10209), EC 2.3.1.15
   Glycerol-3-phosphate + fa4coa → CoA + 1-anteisopentadecanoyl-sn-glycerol 3-phosphate  (cytosol)

118. anteisopentadecanoyl-1-acylglycerol-3-phosphate O-acyltransferase (rxn10218), EC 2.3.1.51
   fa4coa + 1-anteisopentadecanoyl-sn-glycerol 3-phosphate → CoA + 1,2-dianteisopentadecanoyl-sn-glycerol 3-phosphate  (cytosol)

119. isohexadecanoyl-glycerol-3-phosphate O-acyltransferase (rxn10210), EC 2.3.1.15
   Glycerol-3-phosphate + fa6coa → CoA + 1-isohexadecanoyl-sn-glycerol 3-phosphate  (cytosol)

120. isohexadecanoyl-1-acylglycerol-3-phosphate O-acyltransferase (rxn10219), EC 2.3.1.51
   fa6coa + 1-isohexadecanoyl-sn-glycerol 3-phosphate → CoA + 1,2-diisohexadecanoyl-sn-glycerol 3-phosphate  (cytosol)

121. fatty-acid-CoA ligase (octadecanoate transport via vectoral Co-A coupling) (rxn08454), EC 6.2.1.3
   ATP + CoA + H+ + ocdca → PPi + AMP + strcoa  (cytosol)

122. stearoyl-1-acylglycerol-3-phosphate O-acyltransferase (rxn10213), EC 2.3.1.51
   strcoa + 1-octadecanoyl-sn-glycerol 3-phosphate → CoA + 1,2-dioctadecanoyl-sn-glycerol 3-phosphate  (cytosol)

123. fatty-acid-CoA ligase (hexadecenoate transport via vectoral Co-A coupling) (rxn08453), EC 6.2.1.3
   ATP + CoA + H+ + hexadecenoate → PPi + AMP + Hexadecenoyl-CoA  (cytosol)

124. myristoyl-1-acylglycerol-3-phosphate O-acyltransferase (rxn10212), EC 2.3.1.51
   Myristoyl-CoA + 1-tetradecanoyl-sn-glycerol 3-phosphate → CoA + 1,2-ditetradecanoyl-sn-glycerol 3-phosphate  (cytosol)

125. fatty-acid-CoA ligase (octadecenoate transport via vectoral Co-A coupling) (rxn08455), EC 6.2.1.3
   ATP + CoA + H+ + octadecenoate → PPi + AMP + Octadecenoyl-CoA  (cytosol)

126. Lysophospholipase L1 (2-acylglycerophosphotidate, n-C14:1) (periplasm) (rxn08798), EC 3.1.1.5
   H2O + 1-tetradec-7-enoyl-sn-glycerol 3-phosphate → H+ + Glycerol-3-phosphate + tetradecenoate  (cytosol)

127. fatty-acid-CoA ligase (tetradecenoate transport via vectoral Co-A coupling) (rxn08451), EC 6.2.1.3
   ATP + CoA + H+ + tetradecenoate → PPi + AMP + Tetradecenoyl-CoA  (cytosol)

128. 1-tetradecanoyl-sn-glycerol 3-phosphate O-acyltransferase (n-C12:0) (rxn08083), EC 2.3.1.51
   Dodecanoyl-ACP + 1-dodecanoyl-sn-glycerol 3-phosphate → ACP + 1,2-didodecanoyl-sn-glycerol 3-phosphate  (cytosol)

129. Lysophospholipase L1 (2-acylglycerophosphotidate, n-C12:0) (periplasm) (rxn08796), EC 3.1.1.5
   H2O + 1-dodecanoyl-sn-glycerol 3-phosphate → H+ + Glycerol-3-phosphate + ddca  (cytosol)

130. fatty-acid-CoA ligase (dodecanoate transport via vectoral Co-A coupling) (rxn08449), EC 6.2.1.3
   ATP + CoA + H+ + ddca → PPi + AMP + Lauroyl-CoA  (cytosol)

131. Glycerone phosphate phosphohydrolase (alkaline optimum) (rxn00743), EC 3.1.3.1
   H2O + Glycerone-phosphate → Phosphate + H+ + Glycerone  (cytosol)

132. sn-Glycero-3-phospho-1-inositol glycerophosphohydrolase (rxn00889), EC 3.1.4.44, 3.1.4.46
   H2O + sn-glycero-3-Phospho-1-inositol → Glycerol-3-phosphate + L-Inositol  (cytosol)

133. 5-Methyltetrahyfrofolate:(acceptor) oxidoreductase (rxn00909), EC 1.5.1.20, 1.7.99.5
   5-10-Methylenetetrahydrofolate + FADH2 ⇌ FAD + 5-Methyltetrahydrofolate  (cytosol)

134. S-(5-deoxy-D-ribos-5-yl)-L-homocysteine homocysteine-lyase (rxn00955), EC 4.4.1.21
   H2O + S-Ribosylhomocysteine → D-Ribose + Homocysteine  (cytosol)

135. citrate hydro-lyase (rxn00973), EC 4.2.1.3
   Citrate ⇌ Isocitrate  (cytosol)

136. ATP:cellobiose 6-phosphotransferase (rxn01049), EC 2.7.1.85
   ATP + CELB → ADP + cellobiose 6-phoshate  (cytosol)

137. 6-Phospho-beta-D-glucosyl-(1,4)-D-gluxose glucohydrolase (rxn00608), EC 3.2.1.86
   H2O + cellobiose 6-phoshate → D-Glucose + D-glucose-6-phosphate  (cytosol)

138. Amylomaltase (maltohexaose) (rxn08129), EC 2.4.1.25
   Maltose + Maltohexaose ⇌ D-Glucose + Maltoheptaose  (cytosol)

139. Glucokinase (rxn09502), EC 2.7.1.2
   ATP + D-Glucose → ADP + beta-D-Glucose 6-phosphate  (cytosol)

140. beta-glucosidase (methyl-alpha-D-glucoside) (rxn09978), EC 3.2.1.21
   H2O + alpha-Methyl-D-glucoside ⇌ D-Glucose + Methanol  (cytosol)

141. beta-glucosidase (rxn09979), EC 3.2.1.21
   H2O + beta-Methylglucoside ⇌ D-Glucose + Methanol  (cytosol)

142. Protein-L-glutamate-O4-methyl-ester acylhydrolase (rxn06196), EC 3.1.1.61
   H2O + Protein glutamate methyl ester ⇌ H+ + Methanol + Protein glutamate  (cytosol)

143. S-Adenosyl-L-methionine:protein-L-glutamate O-methyltransferase (rxn06195), EC 2.1.1.80
   S-Adenosyl-L-methionine + Protein glutamate → S-Adenosyl-homocysteine + Protein glutamate methyl ester  (cytosol)

144. uroporphyrinogen methyltransferase (rxn09557), EC 2.1.1.107
   2 S-Adenosyl-L-methionine + UroporphyrinogenIII ⇌ 2 S-Adenosyl-homocysteine + 4 H+ + Sirohydrochlorin  (cytosol)

145. sirohydrochlorin ferrochelatase (rxn12221)
   Fe2+ + Sirohydrochlorin ⇌ 2 H+ + Siroheme  (cytosol)

146. Lactose 6-phosphate galactohydrolase (rxn01228), EC 3.2.1.23
   H2O + Lactose-6-phosphate → Phosphate + H+ + LACT  (cytosol)

147. Lactose galactohydrolase (rxn00816), EC 3.2.1.108, 3.2.1.23
   H2O + LACT → D-Glucose + Galactose  (cytosol)

148. aldose-1-epimerase (rxn08582), EC 5.1.3.3
   beta D-Galactose ⇌ Galactose  (cytosol)

149. butanoate:NAD+ delta2-oxidoreductase (rxn01237), EC 1.3.1.31
   NADH + H+ + 2-Butenoate → NAD + Butyrate  (cytosol)

150. ATP:streptomycin 3''-adenylyltransferase (rxn01594), EC 2.7.7.47
   ATP + Streptomycin → PPi + 3''-Adenylylstreptomycin  (cytosol)

151. Pyrimidine-nucleoside:orthophosphate alpha-D-ribosyltransferase (rxn01650), EC 2.4.2.2
   Phosphate + N-D-Ribosylpyrimidine ⇌ Pyrimidine + Ribose 1-phosphate  (cytosol)

152. Purine nucleoside:orthophosphate ribosyltransferase (rxn01684), EC 2.4.2.1
   Phosphate + H+ + Nebularine ⇌ Purine + Ribose 1-phosphate  (cytosol)

153. Shikimate:NADP+ 5-oxidoreductase (rxn01741), EC 1.1.1.25
   NADPH + H+ + 5-Dehydroshikimate → NADP + Shikimate  (cytosol)

154. L-Arabinono-1,5-lactone lactonohydrolase (rxn01829), EC 3.1.1.17
   H2O + L-Arabinono-1,5-lactone → H+ + L-Arabinonate  (cytosol)

155. 2-Acyl-sn-glycero-3-phosphocholine acylhydrolase (rxn01982), EC 3.1.1.5
   H2O + 3-Lysolecithin → Carboxylic acid + H+ + Glycerophosphocholine  (cytosol)

156. (R)-10-Hydroxystearate 10-hydro-lyase (rxn02023), EC 4.2.1.53
   H2O + Oleate → (R)-10-Hydroxystearate  (cytosol)

157. D-O-Phosphoserine phosphohydrolase (rxn02046), EC 3.1.3.3
   H2O + D-O-Phosphoserine → Phosphate + H+ + D-Serine  (cytosol)

158. dTDPglucose 4-epimerase (rxn02138), EC 5.1.3.2
   dTDPglucose ⇌ dTDP-galactose  (cytosol)

159. 2-Acetolactate methylmutase (rxn02187), EC 5.4.99.3, 1.1.1.86
   2-Oxo-3-hydroxyisovalerate → ALCTT  (cytosol)

160. 3'-Ribonucleotide phosphohydrolase (rxn02195), EC 3.1.3.6
   H2O + 3'-Ribonucleotide → Phosphate + H+ + Ribonucleoside  (cytosol)

161. (2R,3S)-2,3-dimethylmalate hydro-lyase (dimethylmaleate-forming) (rxn02203), EC 4.2.1.85
   (2R,3S)-2,3-Dimethylmalate ⇌ H2O + Dimethylmaleic acid  (cytosol)

162. rxn02425
   H2O + L-methylmalonyl-CoA → CoA + H+ + Methylmalonate  (cytosol)

163. Nucleoside-2',3'-cyclic-phosphate 3'-nucleotidohydrolase (rxn02454), EC 3.1.4.16
   H2O + 2',3'-Cyclic nucleotide → Nucleoside 3'-phosphate  (cytosol)

164. Galactosylglycerol galactohydrolase (rxn02581), EC 3.2.1.23
   H2O + Galactosylglycerol → Glycerol + Galactose  (cytosol)

165. Digalactosylceramide galactohydrolase (rxn02822), EC 3.2.1.22
   H2O + Digalactosylceramide → Galactose + Cerebroside  (cytosol)

166. N-Acetylmuramoyl-Ala amidohydrolase (rxn02875), EC 3.5.1.28
   H2O + N-Acetylmuramoyl-Ala ⇌ L-Alanine + N-Acetyl-D-muramoate  (cytosol)

167. N-Acetylmuramoyl-Ala amidohydrolase (rxn14346), EC 3.5.1.28
   H2O + N-Acetylmuramoyl-Ala ⇌ L-Alanine + N-Acetylmuramate  (cytosol)

168. Trihexosylceramide N-acetylhexosaminohydrolase (rxn02922), EC 3.2.1.52
   H2O + Globoside → N-Acetyl-D-chondrosamine + Trihexosylceramide  (cytosol)

169. 3-Phospho-D-erythronate hydro-lyase (rxn02936), EC 4.2.1.11
   3-Phospho-D-erythronate ⇌ H2O + Phosphoenol-4-deoxy-3-tetrulosonate  (cytosol)

170. (S)-4-Amino-5-oxopentanoate:NADP+ 5-oxidoreductase (rxn02990), EC 1.2.1.41
   NADP + Phosphate + L-Glutamate1-semialdehyde ⇌ NADPH + L-Glutamyl 1-phosphate  (cytosol)

171. 1-(1-Alkenyl)-sn-glycero-3-phosphocholine acylhydrolase (rxn03102), EC 3.1.1.5
   H2O + 1-Alkenylglycerophosphocholine → H+ + Glycerophosphocholine + Alkenate  (cytosol)

172. ATP:L-methione S-adenosyltransferase (rxn03264), EC 2.5.1.6
   H2O + ATP + Selenomethionine ⇌ Phosphate + PPi + Se-Adenosylselenomethionine  (cytosol)

173. dTDP-6-deoxy-L-mannose:NADP+ 4-oxidoreductase (rxn03269), EC 1.1.1.133
   NADPH + H+ + GDP-4-oxo-L-rhamnose → NADP + GDP-L-rhamnose  (cytosol)

174. rxn03282, EC 1.1.1.1
   NAD + 5beta-Cholestane-3alpha,7alpha,26-triol ⇌ NADH + H+ + 3alpha,7alpha-Dihydroxy-5beta-cholestan-26-al  (cytosol)

175. Selenocystathionine Lysteine-lyase (deaminating) (rxn03374), EC 4.4.1.1
   H2O + Selenocystathionine ⇌ NH3 + 2-Oxobutyrate + Selenocysteine  (cytosol)

176. Bilirubin beta-diglucuronide glucuronosohydrolase (rxn03387), EC 3.2.1.31
   2 H2O + 4 H+ + Bilirubin-bisglucuronoside → 2 Glucuronate + D-Urobilinogen  (cytosol)

177. Bilirubin beta-diglucuronide glucuronosohydrolase (rxn11641), EC 1.-.-.-, 3.2.1.31
   2 H2O + 6 H+ + Bilirubin-bisglucuronoside + Donor ⇌ 2 Glucuronate + D-Urobilinogen + Oxidized donor  (cytosol)

178. UDP-N-acetylglucosamine-N-acetylmuramyl-(pentapeptide)pyrophosphoryl-undecaprenol N-acetylglucosamine transferase (rxn03405), EC 2.4.1.227
   UDP-N-acetylglucosamine + N-acetylmuramoyl-L-alanyl-D-glutamyl-L-lysyl-D-alanyl-D-alanine-diphosphoundecaprenol ⇌ UDP + Undecaprenyl-diphospho-N-acetylmuramoyl-(N-acetylglucosamine)-L-alanyl-D-glutamyl-L-lysyl-D-alanyl-D-alanine  (cytosol)

179. Undecaprenyl-diphospho-N-acetylmuramoyl-(N-acetylglucosamine)- (rxn03406), EC 6.3.1.2
   ATP + NH3 + Undecaprenyl-diphospho-N-acetylmuramoyl-(N-acetylglucosamine)-L-alanyl-D-glutamyl-L-lysyl-D-alanyl-D-alanine → ADP + Phosphate + H+ + Undecaprenyl-diphospho-N-acetylmuramoyl-(N-acetylglucosamine)-L-alanyl-D-glutaminyl-L-lysyl-D-alanyl-D-alanine  (cytosol)

180. Undecaprenyl-diphospho-N-acetylmuramoyl-(N-acetylglucosamine)- (rxn03409), EC 6.3.1.2
   ATP + NH3 + Undecaprenyl-diphospho-N-acetylmuramoyl--N-acetylglucosamine-L-ala-D-glu-meso-2-6-diaminopimeloyl-D-ala-D-ala → ADP + Phosphate + H+ + Undecaprenyl-diphospho-N-acetylmuramoyl-(N-acetylglucosamine)-L-alanyl-D-glutaminyl-meso-2,6-diaminopimeloyl-D-alanyl-D-alanine  (cytosol)

181. Gal-beta1->3GalNAc-beta1->4Gal-beta1->4Glc-beta1->1'Cer (rxn03462), EC 3.2.1.23
   H2O + GA1 → Galactose + GA2  (cytosol)

182. beta-D-Galactosyl-1,4-beta-D-glucosylceramide (rxn02495), EC 3.2.1.52
   H2O + GA2 → N-Acetyl-D-chondrosamine + LacCer  (cytosol)

183. rxn03548, EC 1.1.1.1
   trans-3-Chloro-2-propene-1-ol → 2 H+ + 3-Chloroallyl aldehyde  (cytosol)

184. rxn03549, EC 1.1.1.1
   cis-3-Chloro-2-propene-1-ol → 2 H+ + 3-Chloroallyl aldehyde  (cytosol)

185. trans-hexaprenyltranstransferase (rxn03891), EC 2.5.1.30
   Isopentenyldiphosphate + all-trans-Hexaprenyl diphosphate → PPi + all-trans-Heptaprenyl diphosphate  (cytosol)

186. (R)-2-Hydroxyacid:NADP+ oxidoreductase (rxn03964), EC 1.1.1.272
   NADP + (S)-3-Sulfolactate ⇌ NADPH + H+ + 3-Sulfopyruvate  (cytosol)

187. L-aspartate:NAD+ oxidoreductase (deaminating) (rxn04952), EC 1.4.1.21
   NADH + NH3 + Oxaloacetate + H+ → H2O + NAD + L-Aspartate  (cytosol)

188. L-aspartate:NADP+ oxidoreductase (deaminating) (rxn04953), EC 1.4.1.21
   NADPH + NH3 + Oxaloacetate + H+ → H2O + NADP + L-Aspartate  (cytosol)

189. di-trans,poly-cis-decaprenyl-diphosphate:isopentenyl-diphosphate (rxn05030), EC 2.5.1.31
   Isopentenyldiphosphate + all trans Decaprenyl diphosphate → PPi + Bactoprenyl diphosphate  (cytosol)

190. murein polymerizing transglycosylase 2 (three linked units) (rxn08958)
   Undecaprenyl-diphospho-N-acetylmuramoyl--N-acetylglucosamine-L-ala-D-glu-meso-2-6-diaminopimeloyl-D-ala-D-ala + two linked disacharide pentapeptide murein units (uncrosslinked, middle of chain) ⇌ Bactoprenyl diphosphate + three linked disacharide pentapeptide murein units (uncrosslinked, middle of chain)  (cytosol)

191. murein crosslinking transpeptidase 1A:(A2pm->D-ala) (periplasm) (rxn08889)
   three linked disacharide pentapeptide murein units (uncrosslinked, middle of chain) ⇌ 2 D-Alanine + three disacharide linked murein units (pentapeptide crosslinked tetrapeptide (A2pm->D-ala) tetrapeptide corsslinked tetrapeptide (A2pm->D-ala)) (middle of chain)  (cytosol)

192. murein D,D-carboxypeptidase (murein5px4p) (periplasm) (rxn08890), EC 3.4.16.4
   H2O + two disacharide linked murein units, pentapeptide crosslinked tetrapeptide (A2pm->D-ala) (middle of chain) ⇌ D-Alanine + two disacharide linked murein units, tetrapeptide corsslinked tetrapeptide (A2pm->D-ala) (middle of chain)  (cytosol)

193. murein D,D-carboxypeptidase (murein5px4px4p) (periplasm) (rxn08891), EC 3.4.16.4
   H2O + three disacharide linked murein units (pentapeptide crosslinked tetrapeptide (A2pm->D-ala) tetrapeptide corsslinked tetrapeptide (A2pm->D-ala)) (middle of chain) ⇌ D-Alanine + three disacharide linked murein units (tetrapeptide crosslinked tetrapeptide (A2pm->D-ala) & tetrapeptide corsslinked tetrapeptide (A2pm->D-ala)) (middle of chain)  (cytosol)